One subsystem of agita_genomic (mishakula-group/Dechloromonas_agitata_GSM), a genome-scale metabolic model of an organism or community that the file does not name: 7 reactions and 5 genes.

1. ATP:L-aspartate 4-phosphotransferase, EC 2.7.2.4
   ATP-c0 + L-Aspartate-c0 <=> ADP-c0 + 4-Phospho-L-aspartate-c0  (cytosol)
   Genes: NZ_KI912532_1_2392400_2393596

2. L-Aspartate-4-semialdehyde:NADP+ oxidoreductase (phosphorylating), EC 1.2.1.11
   Phosphate-c0 + NADP-c0 + L-Aspartate4-semialdehyde-c0 <=> H+-c0 + NADPH-c0 + 4-Phospho-L-aspartate-c0  (cytosol)
   Genes: NZ_KI912532_1_103716_102592

3. L-Homoserine:NAD+ oxidoreductase, EC 1.1.1.3
   H+-c0 + NADH-c0 + L-Aspartate4-semialdehyde-c0 => NAD-c0 + L-Homoserine-c0  (cytosol)
   Genes: NZ_KI912532_1_2810949_2809642

4. ATP:L-homoserine O-phosphotransferase, EC 2.7.1.39
   ATP-c0 + L-Homoserine-c0 => H+-c0 + ADP-c0 + O-Phospho-L-homoserine-c0  (cytosol)
   Genes: NZ_KI912532_1_680099_679224

5. L-homoserine:NADP+ oxidoreductase, EC 1.1.1.3
   H+-c0 + NADPH-c0 + L-Aspartate4-semialdehyde-c0 => NADP-c0 + L-Homoserine-c0  (cytosol)
   Genes: NZ_KI912532_1_2810949_2809642

6. O-phospho-L-homoserine phosphate-lyase (adding water;L-threonine-forming), EC 4.2.3.1
   H2O-c0 + O-Phospho-L-homoserine-c0 <=> Phosphate-c0 + L-Threonine-c0  (cytosol)
   Genes: NZ_KI912532_1_2807402_2806044

7. O-Phospho-4-hydroxy-L-threonine phospho-lyase (adding water), EC 4.2.3.1
   H2O-c0 + 4-(Phosphonooxy)-threonine-c0 <=> Phosphate-c0 + 4-Hydroxy-L-threonine-c0  (cytosol)
   Genes: NZ_KI912532_1_2807402_2806044

Genes: NZ_KI912532_1_2392400_2393596, NZ_KI912532_1_2807402_2806044, NZ_KI912532_1_680099_679224, NZ_KI912532_1_2810949_2809642, NZ_KI912532_1_103716_102592

Subsystem: THRBIOSYN-GS